iEco1335_W3110 (cslavenc/allofbiologyateth): genome-scale metabolic model of an organism or community that the file does not name
File iEco1335_W3110.xml in the GitHub repository cslavenc/allofbiologyateth.

The model has 2427 reactions, 2010 metabolites and 1328 genes. Metabolites by compartment: cytosol 991, extracellular 600, periplasm 419.

Subsystems (reactions, genes):
- Unassigned: 344, 48
- Transport, Inner Membrane: 306, 230
- Transport, Outer Membrane Porin: 247, 5
- Glycerophospholipid Metabolism: 225, 21
- Alternate Carbon Metabolism: 192, 177
- Cofactor and Prosthetic Group Biosynthesis: 164, 146
- Cell Envelope Biosynthesis: 134, 52
- Nucleotide Salvage Pathway: 131, 69
- Inorganic Ion Transport and Metabolism: 105, 76
- Lipopolysaccharide Biosynthesis / Recycling: 68, 48
- Oxidative Phosphorylation: 54, 96
- Membrane Lipid Metabolism: 46, 23
- Arginine and Proline Metabolism: 44, 42
- Transport, Outer Membrane: 39, 26
- Murein Recycling: 38, 30
- Purine and Pyrimidine Biosynthesis: 24, 22
- Tyrosine, Tryptophan, and Phenylalanine Metabolism: 22, 24
- Glycolysis/Gluconeogenesis: 22, 35
- tRNA Charging: 20, 22
- Threonine and Lysine Metabolism: 18, 19
- Valine, Leucine, and Isoleucine Metabolism: 15, 16
- Murein Biosynthesis: 15, 10
- Methionine Metabolism: 14, 14
- Glycine and Serine Metabolism: 14, 15
- Nitrogen Metabolism: 13, 16
- Citric Acid Cycle: 13, 22
- Cysteine Metabolism: 13, 26
- Pyruvate Metabolism: 10, 42
- Alanine and Aspartate Metabolism: 10, 12
- Histidine Metabolism: 10, 9
- Pentose Phosphate Pathway: 10, 14
- Methylglyoxal Metabolism: 8, 10
- Anaplerotic Reactions: 8, 10
- Folate Metabolism: 6, 8
- Amino acid metabolism: 4, 4
- Glutamate Metabolism: 4, 7
- Glyoxylate Metabolism: 4, 4
- Reactions with no subsystem: 3, 1
- Glutamate metabolism: 2, 4
- Purine and pyrimidine metabolism: 2, 9
- tRNA charging: 2, 2
- Glycine Betaine Biosynthesis: 1, 1
- Carnitine Degradation: 1, 1
- Menaquinone Biosynthesis: 1, 1
- Oxidative phosphorylation: 1, 1

Biomass reaction core biomass reaction: 0.01389 two disacharide linked murein units, pentapeptide crosslinked tetrapeptide (A2pm->D-ala) (middle of chain) [periplasm] + 0.2632 L-Glutamine [cytosol] + 0.003158 Cu2+ [cytosol] + 0.003158 Zinc [cytosol] + 0.4232 L-Valine [cytosol] + 0.02702 dGTP [cytosol] + 59.984 ATP [cytosol] + 0.3432 L-Lysine [cytosol] + 0.001831 Nicotinamide adenine dinucleotide [cytosol] + 0.000223 Siroheme [cytosol] + 0.004737 Chloride [cytosol] + 0.02632 phosphatidylethanolamine (dihexadec-9enoyl, n-C16:1) [cytosol] + 0.2905 L-Isoleucine [cytosol] + 0.000223 Protoheme [cytosol] + 0.000223 5,6,7,8-Tetrahydrofolate [cytosol] + 0.007106 Fe2+ [cytosol] + 0.2632 L-Glutamate [cytosol] + 0.02702 dCTP [cytosol] + 0.003948 Sulfate [cytosol] + 0.02617 dTTP [cytosol] + 0.000223 Pyridoxal 5'-phosphate [cytosol] + 0.6126 Glycine [cytosol] + 0.004737 Calcium [cytosol] + 0.000223 Riboflavin [cytosol] + 0.2958 L-Arginine [cytosol] + 0.1537 L-Methionine [cytosol] + 0.000223 5,10-Methylenetetrahydrofolate [cytosol] + 0.02233 phosphatidylethanolamine (dihexadecanoyl, n-C16:0) [cytosol] + 0.05684 L-Tryptophan [cytosol] + 0.000223 10-Formyltetrahydrofolate [cytosol] + 0.1776 potassium [cytosol] + 0.2537 L-Threonine [cytosol] + 5.5e-05 Undecaprenyl diphosphate [cytosol] + 0.003158 Mn2+ [cytosol] + 0.000576 Coenzyme A [cytosol] + 0.011843 Ammonium [cytosol] + 0.000223 S-Adenosyl-L-methionine [cytosol] + 0.003158 Molybdate [cytosol] + 0.04148 phosphatidylethanolamine (dihexadecanoyl, n-C16:0) [periplasm] + 0.2211 L-Proline [cytosol] + 0.02617 dATP [cytosol] + 0.09474 L-Histidine [cytosol] + 0.2411 L-Aspartate [cytosol] + 0.2411 L-Asparagine [cytosol] + 0.003158 Co2+ [cytosol] + 0.2151 GTP [cytosol] + 0.007895 magnesium [cytosol] + 0.000447 Nicotinamide adenine dinucleotide phosphate [cytosol] + 0.5137 L-Alanine [cytosol] + 0.1335 CTP [cytosol] + 0.09158 L-Cysteine [cytosol] + 0.1441 UTP [cytosol] + 54.462 H2O [cytosol] + 0.4505 L-Leucine [cytosol] + 0.000223 2-Octaprenyl-6-hydroxyphenol [cytosol] + 0.2158 L-Serine [cytosol] + 0.000223 Thiamine diphosphate [cytosol] + 0.007106 Fe3+ [cytosol] + 0.1379 L-Tyrosine [cytosol] + 0.1759 L-Phenylalanine [cytosol] + 0.000223 Flavin adenine dinucleotide oxidized [cytosol] + 0.01945 KDO(2)-lipid IV(A) [extracellular] + 0.04889 phosphatidylethanolamine (dihexadec-9enoyl, n-C16:1) [periplasm] => 59.81 ADP [cytosol] + 59.806 Phosphate [cytosol] + 59.81 H+ [cytosol] + 0.7739 Diphosphate [cytosol]

Biomass reaction wt biomass reaction: 0.154187 glycogen [cytosol] + 0.000223 Pyridoxal 5'-phosphate [cytosol] + 0.255712 L-Glutamine [cytosol] + 0.003008 Cu2+ [cytosol] + 0.000223 5-Methyltetrahydrofolate [cytosol] + 0.092056 L-Histidine [cytosol] + 0.025612 dGTP [cytosol] + 0.282306 L-Isoleucine [cytosol] + 0.00229 cardiolipin (tetrahexadec-9-enoyl, n-C16:1) [periplasm] + 0.000223 Ubiquinol-8 [cytosol] + 0.209684 L-Serine [cytosol] + 0.010599 Phosphatidylglycerol (dihexadecanoyl, n-C16:0) [cytosol] + 0.180021 L-Phenylalanine [cytosol] + 0.255712 L-Glutamate [cytosol] + 0.00376 Sulfate [cytosol] + 3.1e-05 Malonyl-CoA [cytosol] + 0.000223 Menaquinol 8 [cytosol] + 0.000223 chorismate [cytosol] + 0.005381 two linked disacharide tetrapeptide murein units (uncrosslinked, middle of chain) [periplasm] + 0.000223 Riboflavin [cytosol] + 4.5e-05 Nicotinamide adenine dinucleotide - reduced [cytosol] + 0.055234 L-Tryptophan [cytosol] + 0.169185 potassium [cytosol] + 0.003008 Zinc [cytosol] + 0.000168 Coenzyme A [cytosol] + 0.149336 L-Methionine [cytosol] + 0.008151 core oligosaccharide lipid A [cytosol] + 0.003008 Molybdate [cytosol] + 0.007519 magnesium [cytosol] + 0.024805 dATP [cytosol] + 0.00118 cardiolipin (tetraoctadec-11-enoyl, n-C18:1) [periplasm] + 0.004249 Phosphatidylglycerol (dioctadec-11-enoyl, n-C18:1) [cytosol] + 0.004512 Chloride [cytosol] + 0.044164 phosphatidylethanolamine (dihexadecanoyl, n-C16:0) [cytosol] + 0.000223 10-Formyltetrahydrofolate [cytosol] + 0.000605 two disacharide linked murein units, tripeptide crosslinked tetrapeptide (A2pm->D-ala) (middle of chain) [periplasm] + 0.499149 L-Alanine [cytosol] + 9.8e-05 Succinyl-CoA [cytosol] + 0.000279 Acetyl-CoA [cytosol] + 0.140101 UTP [cytosol] + 0.000223 Thiamine diphosphate [cytosol] + 0.017704 phosphatidylethanolamine (dioctadec-11-enoyl, n-C18:1) [cytosol] + 0.006744 Spermidine [cytosol] + 0.000223 Enterochelin [cytosol] + 0.000223 Heme O [cytosol] + 0.000223 Adenosylcobalamin [cytosol] + 0.595297 Glycine [cytosol] + 0.000335 Nicotinamide adenine dinucleotide phosphate - reduced [cytosol] + 0.002944 cardiolipin (tetrahexadecanoyl, n-C16:0) [periplasm] + 0.411184 L-Valine [cytosol] + 59.9848 ATP [cytosol] + 0.333448 L-Lysine [cytosol] + 0.001345 two linked disacharide tripeptide murein units (uncrosslinked, middle of chain) [periplasm] + 0.005448 two disacharide linked murein units, tetrapeptide corsslinked tetrapeptide (A2pm->D-ala) (middle of chain) [periplasm] + 0.437778 L-Leucine [cytosol] + 0.03435 phosphatidylethanolamine (dihexadec-9enoyl, n-C16:1) [cytosol] + 0.000223 Siroheme [cytosol] + 0.03327 Putrescine [cytosol] + 0.246506 L-Threonine [cytosol] + 0.006767 Fe2+ [cytosol] + 0.008244 Phosphatidylglycerol (dihexadec-9-enoyl, n-C16:1) [cytosol] + 0.025612 dCTP [cytosol] + 0.024805 dTTP [cytosol] + 0.000223 Reduced glutathione [cytosol] + 0.004512 Calcium [cytosol] + 0.28742 L-Arginine [cytosol] + 0.011279 Ammonium [cytosol] + 0.000223 5,10-Methylenetetrahydrofolate [cytosol] + 0.000223 5,6,7,8-Tetrahydrofolate [cytosol] + 0.000223 Protoheme [cytosol] + 5.5e-05 Undecaprenyl diphosphate [cytosol] + 0.001787 Nicotinamide adenine dinucleotide [cytosol] + 0.000673 three disacharide linked murein units (tetrapeptide crosslinked tetrapeptide (A2pm->D-ala) and tetrapeptide corsslinked tetrapeptide (A2pm->D-ala)) (middle of chain) [periplasm] + 0.000223 S-Adenosyl-L-methionine [cytosol] + 0.088988 L-Cysteine [cytosol] + 0.000112 Nicotinamide adenine dinucleotide phosphate [cytosol] + 0.000223 2-Demethylmenaquinol 8 [cytosol] + 0.234232 L-Aspartate [cytosol] + 0.234232 L-Asparagine [cytosol] + 0.003008 Co2+ [cytosol] + 0.209121 GTP [cytosol] + 0.003008 Mn2+ [cytosol] + 54.6129 H2O [cytosol] + 0.214798 L-Proline [cytosol] + 0.006767 Fe3+ [cytosol] + 0.133993 L-Tyrosine [cytosol] + 0.000223 Flavin adenine dinucleotide oxidized [cytosol] + 0.129799 CTP [cytosol] => 59.81 ADP [cytosol] + 59.8062 Phosphate [cytosol] + 59.81 H+ [cytosol] + 0.749831 Diphosphate [cytosol]